One subsystem of AGORA2 Porphyromonas gingivalis W83, a genome-scale metabolic model of Porphyromonas gingivalis W83, version 2.01: 3 reactions and 4 genes.
Reactions are grouped by the subsystem they have in other AGORA2 strains.

- Acetyl-CoA + ATP + Bicarbonate → ADP + H+ + Malonyl-CoA + phosphate in the cytoplasm. Acetyl Coenzyme A Carboxylase (EC 6.4.1.2), encoded by 242619.13.peg.246. Rhea 11311; KEGG R00742; MetaNetX MNXR95219.
- acyl carrier protein + Malonyl-CoA ⇌ CoA + Malonyl-[acyl-carrier protein] in the cytoplasm. Malonyl Coenzyme A-Acp Transacylase (EC 2.3.1.85), encoded by 242619.13.peg.135. MetaNetX MNXR35619.
- acyl carrier protein + Acetyl-CoA ⇌ Acetyl-ACP + CoA in the cytoplasm. Acetyl Coenzyme A Acp Transacylase (EC 2.3.1.38), encoded by 242619.13.peg.2128 and 242619.13.peg.1737. MetaNetX MNXR35617.

Subsystem: Fatty acid oxidation